Cardiolipin Biosynthesis CL(18:0/22:5(4Z,7Z,10Z,13Z,16Z)/22:5(4Z,7Z,10Z,13Z,16Z)/20:4(5Z,8Z,11Z,14Z)) (SMP0093784, PW094805)

Organism: Rattus norvegicus
Category: Metabolic

Description
Cardiolipin (CL) is an important component of the inner mitochondrial membrane where it constitutes about 20% of the total lipid composition. It is essential for the optimal function of numerous enzymes that are involved in mitochondrial energy metabolism (Wikipedia). Cardiolipin biosynthesis occurs mainly in the mitochondria, but there also exists an alternative synthesis route for CDP-diacylglycerol that takes place in the endoplasmic reticulum. This second route may supplement this pathway. All membrane-localized enzymes are coloured dark green in the image. First, dihydroxyacetone phosphate (or glycerone phosphate) from glycolysis is used by the cytosolic enzyme glycerol-3-phosphate dehydrogenase [NAD(+)] to synthesize sn-glycerol 3-phosphate. Second, the mitochondrial outer membrane enzyme glycerol-3-phosphate acyltransferase esterifies an acyl-group to the sn-1 position of sn-glycerol 3-phosphate to form 1-acyl-sn-glycerol 3-phosphate (lysophosphatidic acid or LPA). Third, the enzyme 1-acyl-sn-glycerol-3-phosphate acyltransferase converts LPA into phosphatidic acid (PA or 1,2-diacyl-sn-glycerol 3-phosphate) by esterifying an acyl-group to the sn-2 position of the glycerol backbone. PA is then transferred to the inner mitochondrial membrane to continue cardiolipin synthesis. Fourth, magnesium-dependent phosphatidate cytidylyltransferase catalyzes the conversion of PA into CDP-diacylglycerol. Fifth, CDP-diacylglycerol--glycerol-3-phosphate 3-phosphatidyltransferase synthesizes phosphatidylglycerophosphate (PGP). Sixth, phosphatidylglycerophosphatase and protein-tyrosine phosphatase dephosphorylates PGP to form phosphatidylglycerol (PG). Last, cardiolipin synthase catalyzes the synthesis of cardiolipin by transferring a phosphatidyl group from a second CDP-diacylglycerol to PG. It requires a divalent metal cation cofactor.

Proteins
Phosphatidate cytidylyltransferase (Cds2, G3V8W2); Phosphatidylglycerophosphatase and protein-tyrosine phosphatase 1 (Ptpmt1, G3V7B6); CDP-diacylglycerol--glycerol-3-phosphate 3-phosphatidyltransferase (Pgs1, D4A5W8); Cardiolipin synthase (CMP-forming) (Crls1, Q5U2V5); Glycerol-3-phosphate dehydrogenase [NAD(+)] (Gpd1l, D3ZAP9); Glycerol-3-phosphate acyltransferase 2, mitochondrial (Gpat2, D3ZI76); 1-acylglycerol-3-phosphate O-acyltransferase 1

Metabolites
CDP-DG(18:0/22:5(4Z,7Z,10Z,13Z,16Z)); CDP-DG(22:5(4Z,7Z,10Z,13Z,16Z)/20:4(5Z,8Z,11Z,14Z)); CL(18:0/22:5(4Z,7Z,10Z,13Z,16Z)/22:5(4Z,7Z,10Z,13Z,16Z)/20:4(5Z,8Z,11Z,14Z)); Coenzyme A; Cytidine monophosphate; Cytidine triphosphate; Dihydroxyacetone phosphate; Glycerol 3-phosphate; Hydrogen Ion; LPA(18:0/0:0); NAD; NADH; Osbondoyl-CoA; PA(18:0/22:5(4Z,7Z,10Z,13Z,16Z)); PG(18:0/22:5(4Z,7Z,10Z,13Z,16Z)); PGP(18:0/22:5(4Z,7Z,10Z,13Z,16Z)); Phosphate; Pyrophosphate; Stearoyl-CoA; Water

Steps
1. NADH + Dihydroxyacetone phosphate + Hydrogen Ion => NAD + Glycerol 3-phosphate; enzyme: Glycerol-3-phosphate dehydrogenase [NAD(+)], cytoplasmic (Gpd1l)
2. Stearoyl-CoA + Glycerol 3-phosphate => Coenzyme A + LPA(18:0/0:0); enzyme: Glycerol-3-phosphate acyltransferase 2, mitochondrial (Gpat2)
3. Osbondoyl-CoA + LPA(18:0/0:0) => Coenzyme A + PA(18:0/22:5(4Z,7Z,10Z,13Z,16Z)); enzyme: 1-acylglycerol-3-phosphate O-acyltransferase 1
4. Transport: PA(18:0/22:5(4Z,7Z,10Z,13Z,16Z)) [Mitochondrial Outer Membrane] => PA(18:0/22:5(4Z,7Z,10Z,13Z,16Z)) [Mitochondrial Inner Membrane]
5. Cytidine triphosphate + PA(18:0/22:5(4Z,7Z,10Z,13Z,16Z)) => CDP-DG(18:0/22:5(4Z,7Z,10Z,13Z,16Z)) + Pyrophosphate; enzyme: Phosphatidate cytidylyltransferase (Cds2); EC 2.7.7.41
6. CDP-DG(18:0/22:5(4Z,7Z,10Z,13Z,16Z)) + Glycerol 3-phosphate => Cytidine monophosphate + PGP(18:0/22:5(4Z,7Z,10Z,13Z,16Z)); enzyme: CDP-diacylglycerol--glycerol-3-phosphate 3-phosphatidyltransferase (Pgs1); EC 2.7.8.5
7. Water + PGP(18:0/22:5(4Z,7Z,10Z,13Z,16Z)) => PG(18:0/22:5(4Z,7Z,10Z,13Z,16Z)) + Phosphate; enzyme: Phosphatidylglycerophosphatase and protein-tyrosine phosphatase 1 (Ptpmt1)
8. CDP-DG(22:5(4Z,7Z,10Z,13Z,16Z)/20:4(5Z,8Z,11Z,14Z)) + PG(18:0/22:5(4Z,7Z,10Z,13Z,16Z)) => Cytidine monophosphate + CL(18:0/22:5(4Z,7Z,10Z,13Z,16Z)/22:5(4Z,7Z,10Z,13Z,16Z)/20:4(5Z,8Z,11Z,14Z)); enzyme: Cardiolipin synthase (CMP-forming) (Crls1)

Linked pathways
Glycolysis via Dihydroxyacetone phosphate